De Novo Triacylglycerol Biosynthesis TG(20:2(11Z,14Z)/18:2(9Z,12Z)/22:6(4Z,7Z,10Z,13Z,16Z,19Z)) (SMP0034615, PW035517)

Organism: Homo sapiens
Category: Metabolic

Description
A triglyceride (TG, triacylglycerol, TAG, or triacylglyceride) is an ester derived from glycerol and three fatty acids. Triglycerides are the main constituents of body fat in humans and other animals, as well as vegetable fat. They are also present in the blood to enable the bidirectional transference of adipose fat and blood glucose from the liver, and are a major component of human skin oils. (Wikipedia) De novo biosynthesis of triglycerides is also known as the phosphatidic acid pathway, and it is mainly associated with the liver and adipose tissue. All membrane-localized enzymes are coloured dark green in the image. First, dihydroxyacetone phosphate (or glycerone phosphate) from glycolysis is used by the cytosolic enzyme glycerol-3-phosphate dehydrogenase [NAD(+)] to synthesize sn-glycerol 3-phosphate. Second, the mitochondrial outer membrane enzyme glycerol-3-phosphate acyltransferase esterifies an acyl-group to the sn-1 position of sn-glycerol 3-phosphate to form 1-acyl-sn-glycerol 3-phosphate (lysophosphatidic acid or LPA). The next three steps are localized to the endoplasmic reticulum membrane. The enzyme 1-acyl-sn-glycerol-3-phosphate acyltransferase converts LPA into phosphatidic acid (1,2-diacyl-sn-glycerol 3-phosphate) by esterifying an acyl-group to the sn-2 position of the glycerol backbone. Next, magnesium-dependent phosphatidate phosphatase catalyzes the conversion of phosphatidic acid into diacylglycerol. Last, the enzyme diacylglycerol O-acyltransferase synthesizes triacylglycerol from diacylglycerol and a fatty acyl-CoA.

Reactions and transport
1. NADH + Dihydroxyacetone phosphate + Hydrogen Ion => NAD + Glycerol 3-phosphate; catalysed by Glycerol-3-phosphate dehydrogenase [NAD(+)], cytoplasmic (GPD1)
2. Eicosadienoyl-CoA + Glycerol 3-phosphate => Coenzyme A + LPA(20:2(11Z,14Z)/0:0); catalysed by Glycerol-3-phosphate acyltransferase 1, mitochondrial (GPAM)
3. Linoleoyl-CoA + LPA(20:2(11Z,14Z)/0:0) => Coenzyme A + PA(20:2(11Z,14Z)/18:2(9Z,12Z)); catalysed by 1-acyl-sn-glycerol-3-phosphate acyltransferase alpha (AGPAT1)
4. Water + PA(20:2(11Z,14Z)/18:2(9Z,12Z)) => DG(20:2(11Z,14Z)/18:2(9Z,12Z)/0:0) + Phosphate; catalysed by Phosphatidate phosphatase LPIN1 (LPIN1)
5. Docosahexaenoyl-CoA + DG(20:2(11Z,14Z)/18:2(9Z,12Z)/0:0) => Coenzyme A + TG(20:2(11Z,14Z)/18:2(9Z,12Z)/22:6(4Z,7Z,10Z,13Z,16Z,19Z)); catalysed by Diacylglycerol O-acyltransferase 1 (DGAT1)

Linked pathways
Glycolysis via Dihydroxyacetone phosphate

Proteins
Glycerol-3-phosphate acyltransferase 1, mitochondrial (GPAM, Q9HCL2); Glycerol-3-phosphate dehydrogenase [NAD(+)], cytoplasmic (GPD1, P21695); 1-acyl-sn-glycerol-3-phosphate acyltransferase alpha (AGPAT1, Q99943); Diacylglycerol O-acyltransferase 1 (DGAT1, O75907); Phosphatidate phosphatase LPIN1 (LPIN1, Q14693)

Metabolites
Coenzyme A; DG(20:2(11Z,14Z)/18:2(9Z,12Z)/0:0); Dihydroxyacetone phosphate; Docosahexaenoyl-CoA; Eicosadienoyl-CoA; Glycerol 3-phosphate; Hydrogen Ion; LPA(20:2(11Z,14Z)/0:0); Linoleoyl-CoA; NAD; NADH; PA(20:2(11Z,14Z)/18:2(9Z,12Z)); Phosphate; TG(20:2(11Z,14Z)/18:2(9Z,12Z)/22:6(4Z,7Z,10Z,13Z,16Z,19Z)); Water

References
PMID 18238778, PMID 21873652, PMID 16214399, PMID 8944226, PMID 24549054, PMID 7772607, PMID 14702039, PMID 17974005